229919.9 (emmamglass/ProbioticsAndWomensHealth): genome-scale metabolic model of Anaerolinea thermolimosa
File 229919.9.sbml in the GitHub repository emmamglass/ProbioticsAndWomensHealth.

The model has 1186 reactions, 1315 metabolites and 1233 genes. Metabolites by compartment: cytosol 1271, extracellular 44.
The model file names no subsystems; reactions are grouped by the subsystem or pathway that their identifiers have in BiGG, VMH, KEGG or MetaCyc, so a group may be only a fragment of its pathway.

Subsystems (reactions, genes):
- Reactions with no subsystem: 110, 213
- Purine metabolism: 83, 150
- Pyrimidine metabolism: 73, 63
- Exchange and demand reactions: 45, 0
- Transport: 39, 0
- Glycolysis / Gluconeogenesis: 29, 52
- Porphyrin and chlorophyll metabolism: 28, 50
- Cysteine and methionine metabolism: 28, 43
- Glycine, serine and threonine metabolism: 25, 33
- Pentose phosphate pathway: 25, 48
- Metabolism of xenobiotics by cytochrome P450: 24, 6
- Glycerophospholipid metabolism: 23, 24
- Galactose metabolism: 22, 42
- Phenylalanine, tyrosine and tryptophan biosynthesis: 19, 26
- Fatty acid biosynthesis: 19, 20
- Arginine and proline metabolism: 19, 26
- Amino sugar and nucleotide sugar metabolism: 19, 23
- Fructose and mannose metabolism: 18, 27
- Pentose and glucuronate interconversions: 18, 31
- Alanine, aspartate and glutamate metabolism: 18, 28
- Nicotinate and nicotinamide metabolism: 17, 27
- Ubiquinone and other terpenoid-quinone biosynthesis: 17, 30
- Histidine metabolism: 16, 19
- Valine, leucine and isoleucine biosynthesis: 16, 12
- Methane metabolism: 15, 22
- Lysine biosynthesis: 14, 24
- Folate biosynthesis: 14, 15
- Valine, leucine and isoleucine degradation: 13, 13
- Terpenoid backbone biosynthesis: 12, 10
- Starch and sucrose metabolism: 12, 32
- Lipopolysaccharide biosynthesis: 12, 9
- Pantothenate and CoA biosynthesis: 12, 15
- Pyruvate metabolism: 11, 21
- Phenylalanine metabolism: 11, 15
- Glyoxylate and dicarboxylate metabolism: 11, 25
- Citrate cycle (TCA cycle): 10, 22
- Drug metabolism - other enzymes: 10, 20
- Benzoate degradation: 9, 11
- Riboflavin metabolism: 9, 9
- Ascorbate and aldarate metabolism: 9, 8
- Sulfur metabolism: 8, 12
- Thiamine metabolism: 8, 8
- One carbon pool by folate: 8, 7
- Nitrogen metabolism: 8, 15
- Aminobenzoate degradation: 8, 10
- Streptomycin biosynthesis: 8, 26
- Selenocompound metabolism: 8, 29
- Fatty acid elongation: 8, 4
- Glycerolipid metabolism: 7, 22
- Glutathione metabolism: 7, 8
- Carotenoid biosynthesis: 7, 2
- Propanoate metabolism: 7, 8
- Chlorocyclohexane and chlorobenzene degradation: 7, 5
- Peptidoglycan biosynthesis: 6, 11
- Glucosinolate biosynthesis: 6, 2
- Tryptophan metabolism: 6, 6
- Butanoate metabolism: 5, 6
- Vitamin B6 metabolism: 5, 10
- Inositol phosphate metabolism: 5, 15
- Tyrosine metabolism: 5, 8
- Drug metabolism - cytochrome P450: 5, 6
- Sesquiterpenoid and triterpenoid biosynthesis: 5, 1
- Biotin metabolism: 5, 5
- Sphingolipid metabolism: 4, 20
- Cyanoamino acid metabolism: 4, 13
- Biosynthesis of 12-, 14- and 16-membered macrolides: 4, 1
- Styrene degradation: 4, 6
- Butirosin and neomycin biosynthesis: 4, 6
- Taurine and hypotaurine metabolism: 4, 4
- D-Alanine metabolism: 3, 7
- Retinol metabolism: 3, 5
- Fatty Acid Degradation: 3, 8
- Xylene degradation: 3, 2
- D-Glutamine and D-glutamate metabolism: 3, 3
- Lipoic acid metabolism: 3, 2
- N-Glycan biosynthesis: 2, 11
- Biosynthesis of ansamycins: 2, 4
- Penicillin and cephalosporin biosynthesis: 2, 4
- Aminoacyl-tRNA biosynthesis: 2, 6
- molybdenum cofactor biosynthesis: 2, 8
- beta-Alanine metabolism: 2, 3
- Chloroalkane and chloroalkene degradation: 2, 6
- Naphthalene degradation: 2, 4
- Carbon fixation in photosynthetic organisms: 2, 5
- Lysine degradation: 2, 2
- Fluorobenzoate degradation: 2, 2
- Toluene degradation: 2, 2
- Atrazine degradation: 2, 1
- Ether lipid metabolism: 1, 3
- Synthesis and degradation of ketone bodies: 1, 2
- Biosynthesis of unsaturated fatty acids: 1, 9
- C5-Branched dibasic acid metabolism: 1, 2
- cyanate degradation: 1, 2
- Phenylpropanoid biosynthesis: 1, 12
- glycerol degradation V: 1, 1
- lactose degradation II: 1, 8
- Polyketide sugar unit biosynthesis: 1, 2
- unsaturated, even numbered fatty acid beta-oxidation: 1, 1
- Polycyclic aromatic hydrocarbon degradation: 1, 1
- superpathway of seleno-compound metabolism: 1, 2
- superpathway of cytosolic glycolysis (plants), pyruvate dehydrogenase and TCA cycle: 1, 2
- DDT degradation: 1, 1
- beta-alanine biosynthesis II: 1, 1
- Puromycin biosynthesis: 1, 1
- Biosynthesis of type II polyketide products: 1, 1
- Isoflavonoid biosynthesis: 1, 2
- pyruvate fermentation to acetate and lactate I: 1, 4
- S-methyl-5'-thioadenosine degradation III: 1, 3
- Steroid hormone biosynthesis: 1, 2
- 1D-myo-inositol hexakisphosphate biosynthesis III (Spirodela polyrrhiza): 1, 1
- dTDP-3-acetamido-alpha-D-fucose biosynthesis: 1, 1
- Caprolactam degradation: 1, 1
- nylon-6 oligomer degradation: 1, 1
- Steroid degradation: 1, 2
- hydrogen oxidation II (aerobic, NAD): 1, 1
- Glycosphingolipid biosynthesis - ganglio series: 1, 2
- 4-hydroxyphenylacetate degradation: 1, 1
- conversion of succinate to propanoate: 1, 0
- iron reduction and absorption: 1, 0
- nitrite-dependent anaerobic methane oxidation: 1, 0

Biomass reaction Biomass Reaction: 0.4 Protein biosynthesis + 0.15 RNA transcription + 0.05 DNA replication + 0.05 Lipid + 0.2 Cofactor Pool + 20 H2O + 20 ATP => Biomass + 20 ADP + 20 Phosphate